AGORA2 Escherichia coli KTE60: Thiamine metabolism
Organism: Escherichia coli KTE60
15 reactions and 23 genes.

1. 4-amino-5-hydroxymethyl-2-methylpyrimidine synthetase (AHMMPS)
   5-amino-1-(5-phospho-D-ribosyl)imidazole + H2O => 4-Amino-5-hydroxymethyl-2-methylpyrimidine + glycolaldehyde + 0.5 O2 + phosphate  (cytosol)
   Genes: A1SS_RS10040

2. hydroxymethylpyrimidine kinase (ATP) (HMPK1), EC 2.7.1.49
   4-Amino-5-hydroxymethyl-2-methylpyrimidine + ATP => 4-Amino-2-methyl-5-phosphomethylpyrimidine + ADP + H+  (cytosol)
   Genes: A1SS_RS19510

3. phosphomethylpyrimidine kinase (PMPK), EC 2.7.4.7
   4-Amino-2-methyl-5-phosphomethylpyrimidine + ATP => 2-Methyl-4-amino-5-hydroxymethylpyrimidine diphosphate + ADP  (cytosol)
   Genes: 1182667.3.2845_18.peg

4. thiamine-phosphate diphosphorylase (TMPPP), EC 2.5.1.3
   2-Methyl-4-amino-5-hydroxymethylpyrimidine diphosphate + 4-Methyl-5-(2-phosphoethyl)-thiazole + H+ => Diphosphate + Thiamin monophosphate  (cytosol)
   Genes: A1SS_RS10045

5. Thiamin Phosphatase (THMP), EC 3.1.3.1, 3.1.3.100, 3.1.3.2
   H2O + Thiamin monophosphate => phosphate + Thiamin  (cytosol)
   Genes: WP_001298457.1

6. thiamine kinase (TMK), EC 2.7.1.89
   ATP + Thiamin => ADP + H+ + Thiamin monophosphate  (cytosol)
   Genes: A1SS_RS04920 or WP_001116601.1

7. thiamine-phosphate kinase (TMPK), EC 2.7.4.16
   ATP + Thiamin monophosphate => ADP + Thiamine diphosphate  (cytosol)
   Genes: A1SS_RS08405 or WP_000742109.1

8. Thiamine-phosphate diphosphorylase (TMPPP_1)
   2-Methyl-4-amino-5-hydroxymethylpyrimidine diphosphate + 4-Methyl-5-[2-(phosphonooxy)ethyl]-1,3-thiazole-2-carboxylate + 2 H+ <=> CO2 + Diphosphate + Thiamin monophosphate  (cytosol)
   Genes: 1182667.3.4829_5.peg

9. thiaminase (TMN), EC 3.5.99.2
   H2O + Thiamin => 4-Amino-5-hydroxymethyl-2-methylpyrimidine + 4-Methyl-5-(2-hydroxyethyl)-thiazole + H+  (cytosol)
   Genes: WP_000766877.1 or A1SS_RS07355 or WP_001237080.1

10. hydroxyethylthiazole kinase (HETZK), EC 2.7.1.50
   4-Methyl-5-(2-hydroxyethyl)-thiazole + ATP => 4-Methyl-5-(2-phosphoethyl)-thiazole + ADP + H+  (cytosol)
   Genes: A1SS_RS19505 or WP_001195613.1

11. 4-amino-2-methyl-5-phosphomethylpyrimidine synthetase (AMPMS2)
   5-amino-1-(5-phospho-D-ribosyl)imidazole + H2O + NAD+ => 4-Amino-2-methyl-5-phosphomethylpyrimidine + 2 Formate + 3 H+ + NADH  (cytosol)

12. 4-amino-2-methyl-5-phosphomethylpyrimidine synthetase (AMPMS3)
   5-amino-1-(5-phospho-D-ribosyl)imidazole + S-Adenosyl-L-methionine => 4-Amino-2-methyl-5-phosphomethylpyrimidine + carbon monoxide + 5-Deoxyadenosine + Formate + 2 H+ + L-methionine  (cytosol)
   Genes: 1182667.3.4830_16.peg

13. tRNA uracil 4-sulfurtransferase (THII)
   Adenylyl-[ThiS protein] + S-sulfanylcysteine-[IscS protein] + NADPH <=> AMP + HS-[IscS protein] + NADP+ + Thiocarboxy-[ThiS protein]  (cytosol)
   Genes: 1182667.3.964_15.peg

14. Thiazole synthase (DXYTST)
   1-deoxy-D-xylulose 5-phosphate + Iminoglycine + Thiocarboxy-[ThiS protein] <=> 2-[(2R,5Z)-2-Carboxy-4-methylthiazol-5(2H)-ylidene]ethyl phosphate + 2 H2O + H+ + [ThiS protein]  (cytosol)
   Genes: 1182667.3.4826.peg

15. thiazole phosphate synthesis (THZPSN)
   ATP + L-cysteine + 1-deoxy-D-xylulose 5-phosphate + L-tyrosine => 4-Hydroxy-benzyl alcohol + 4-Methyl-5-(2-phosphoethyl)-thiazole + L-alanine + AMP + CO2 + H2O + H+ + Diphosphate  (cytosol)
   Genes: A1SS_RS10050 and unknown gene and WP_000144571.1 and (WP_001166248.1 or A1SS_RS10055) and unknown gene and A1SS_RS10060